Dyella79_base (Unsaif/metabolic_modelling_advancements), a genome-scale metabolic model of an organism or community that the file does not name: subsystems with one or two reactions
The model file names no subsystems; reactions are grouped by the subsystem or pathway that their identifiers have in BiGG, VMH, KEGG or MetaCyc, so a group may be only a fragment of its pathway.

1. HPA permease
   H+ [periplasm] + 3 Hydroxyphenylacetic acid [periplasm] → H+ [cytosol] + 3 Hydroxyphenylacetic acid [cytosol]
   Genes: WP_026634765.1 or WP_035322415.1
2. HPA monooxygenase, EC 1.14.14.9
   H+ + Nicotinamide adenine dinucleotide - reduced + O2 + 3 Hydroxyphenylacetic acid → H2O + Nicotinamide adenine dinucleotide + 3-4-Dihydroxyphenylacetate  (cytosol)
Subsystem: Aromatic Acid Breakdown

1. Acetolactate decarboxylase, EC 4.1.1.5
   (S)-2-Acetolactate + H+ → CO2 + R Acetoin  (cytosol)
Subsystem: Carbohydrate Metabolism

1. Acyl-CoA dehydrogenase (butanoyl-CoA), EC 1.3.99.2
   Crotonoyl-CoA + H+ + Nicotinamide adenine dinucleotide - reduced → Butanoyl-CoA + Nicotinamide adenine dinucleotide  (cytosol)
   Genes: WP_026633301.1
2. Acyl-CoA dehydrogenase (hexanoyl-CoA), EC 1.3.1.44
   H+ + Trans-Hex-2-enoyl-CoA + Nicotinamide adenine dinucleotide - reduced → Hexanoyl-CoA (n-C6:0CoA) + Nicotinamide adenine dinucleotide  (cytosol)
   Genes: WP_026633301.1 or WP_026635593.1
Subsystem: Fatty Acid Degradation

1. Adenylate kinase (Inorganic triphosphate), EC 2.7.4.3
   AMP + Inorganic triphosphate ⇌ ADP + Diphosphate  (cytosol)
   Genes: WP_026634888.1
2. CMP deaminase, EC 3.5.4.12
   CMP + H+ + H2O → Ammonium + UMP  (cytosol)
   Genes: WP_026635656.1
Subsystem: Nucleotide Metabolism

1. Adenosine kinase
   Adenosine + GTP → AMP + GDP + H+  (cytosol)
   Genes: WP_026633405.1
2. Adenosine kinase
   Adenosine + DGTP → AMP + DGDP + H+  (cytosol)
   Genes: WP_026633405.1
Subsystem: Purine synthesis

1. 4 amino 5 hydroxymethyl 2 methylpyrimidine synthetase
   5-amino-1-(5-phospho-D-ribosyl)imidazole + H2O → 4-Amino-5-hydroxymethyl-2-methylpyrimidine + Glycolaldehyde + 0.5 O2 + Phosphate  (cytosol)
Subsystem: Coenzymes and prosthetic groups

1. Phosphoribosylaminoimidazole carboxylase, EC 4.1.1.21
   5-amino-1-(5-phospho-D-ribosyl)imidazole + CO2 ⇌ 5-amino-1-(5-phospho-D-ribosyl)imidazole-4-carboxylate + H+  (cytosol)
   Genes: WP_026633451.1 and WP_026633452.1
Subsystem: IMP Biosynthesis

1. Pyruvate dehydrogenase (dihydrolipoamide dehydrogenase) reversible, EC 1.8.1.4
   Nicotinamide adenine dinucleotide + Dihydrolipoamide → H+ + Nicotinamide adenine dinucleotide - reduced + Lipoamide  (cytosol)
   Genes: WP_026634406.1
2. Oxoglutarate dehydrogenase (lipoamide), EC 1.2.4.2
   2-Oxoglutarate + H+ + Lipoamide ⇌ CO2 + S Succinyldihydrolipoamide  (cytosol)
   Genes: WP_026634404.1
Subsystem: TCA cycle

1. Alcohol dehydrogenase  glycerol  NADP, EC 1.1.1.72
   D-Glyceraldehyde + H+ + Nicotinamide adenine dinucleotide phosphate - reduced → Glycerol + Nicotinamide adenine dinucleotide phosphate  (cytosol)
   Genes: WP_026635457.1 or WP_026636121.1
Subsystem: Glycerolipid metabolism

1. Peroxidase (multiple substrates), EC 1.11.1.7
   Hydrogen peroxide + Methanol → Formaldehyde + 2 H2O  (cytosol)
   Genes: WP_026636232.1
2. Aldehyde dehydrogenase  formaldehyde  NAD, EC 1.2.1.46
   Formaldehyde + H2O + Nicotinamide adenine dinucleotide → Formate + 2 H+ + Nicotinamide adenine dinucleotide - reduced  (cytosol)
   Genes: WP_026633214.1 or WP_026635705.1
Subsystem: Redox Metabolism

1. Amylose hydrolysis by alpha-1,4-amylase
   199 H2O + Amylose (n=300 repeat units, alpha-1,4-glc) → 100 D-Glucose + 100 Maltose  (extracellular space)
   Genes: WP_051548592.1
Subsystem: Starch metabolism

1. Arginase, EC 3.5.3.1
   L-Arginine + H2O → Ornithine + Urea  (cytosol)
   Genes: WP_026635812.1
Subsystem: Urea cycle/amino group metabolism

1. Choline dehydrogenase, EC 1.1.1.1
   Choline + Nicotinamide adenine dinucleotide → Betaine aldehyde + H+ + Nicotinamide adenine dinucleotide - reduced  (cytosol)
   Genes: WP_026635579.1
2. D amino acid oxidase, EC 1.4.3.3
   D-Alanine + H2O + O2 → Hydrogen peroxide + Ammonium + Pyruvate  (cytosol)
   Genes: WP_035323744.1
Subsystem: Other Amino Acid Metabolism

1. Menauinol oxidase  72 protons
   4 H+ [cytosol] + 0.5 O2 [cytosol] + Menaquinol 7 [cytosol] → H2O [cytosol] + 4 H+ [extracellular space] + Menaquinone 7 [cytosol]
2. NADH dehydrogenase  Menaquinone 7  no proton
   H+ + Nicotinamide adenine dinucleotide - reduced + Menaquinone 7 → Nicotinamide adenine dinucleotide + Menaquinol 7  (cytosol)
   Genes: WP_026633936.1
Subsystem: Membrane bioenergetics

1. DCMP deaminase, EC 3.5.4.12
   DCMP + H+ + H2O ⇌ DUMP + Ammonium  (cytosol)
   Genes: WP_026635656.1
2. DCTP deaminase, EC 3.5.4.13
   CTP + H+ + H2O → Ammonium + UTP  (cytosol)
   Genes: WP_026633125.1
Subsystem: Pyrimidine metabolism

1. GTP cyclohydrolase II
   GTP + 3 H2O → Formate + 2 H+ + Diphosphate + 2 5 Diamino 6 hydroxy 4 5 phosphoribosylamino pyrimidine  (cytosol)
   Genes: WP_026633601.1 or WP_051548374.1
2. Diaminohydroxyphosphoribosylaminopyrimidine deaminase
   H+ + H2O + 2 5 Diamino 6 hydroxy 4 5 phosphoribosylamino pyrimidine → 5-Amino-6-(5'-phosphoribosylamino)uracil + Ammonium  (cytosol)
   Genes: WP_026633607.1
Subsystem: Riboflavin metabolism

1. Formate dehydrogenase, EC 1.2.1.2
   Formate + Nicotinamide adenine dinucleotide → CO2 + Nicotinamide adenine dinucleotide - reduced  (cytosol)
   Genes: (WP_035322460.1 and WP_035322461.1) or (WP_026634173.1 and WP_026634174.1 and WP_026634175.1)
Subsystem: Methane metabolism

1. Quinon:iron(III) oxidoreductase
   2 Fe3+ [extracellular space] + Ubiquinol [cytosol] → 2 Fe2+ [extracellular space] + 2 H+ [extracellular space] + Ubiquinone [cytosol]
2. NADH dehydrogenase
   3 H+ [cytosol] + Nicotinamide adenine dinucleotide - reduced [cytosol] + Ubiquinone [cytosol] → Nicotinamide adenine dinucleotide [cytosol] + 2 H+ [extracellular space] + Ubiquinol [cytosol]
   Genes: WP_026634436.1
Subsystem: Energy Metabolism

1. Ferredoxin---NADP+ reductase, EC 1.18.1.2
   H+ + Nicotinamide adenine dinucleotide phosphate + 2 Reduced ferredoxin ⇌ Nicotinamide adenine dinucleotide phosphate - reduced + 2 Oxidized ferredoxin  (cytosol)
Subsystem: Photosynthesis

1. D-glucarate transport via proton symport, reversible
   D-Glucarate [extracellular space] + H+ [extracellular space] ⇌ D-Glucarate [cytosol] + H+ [cytosol]
Subsystem: Putative Transporters

1. Glucan hydrolysis by beta-1,4- and beta-1,3 glucosidase
   3 H2O + Beta-1,3/1,4-glucan (Barley, n=4, Glc beta1->3,4 Glc) → 4 D-Glucose  (cytosol)
   Genes: WP_081805121.1 or WP_081805326.1
2. Glucan hydrolysis by beta-1,4- and beta-1,3 glucosidase
   5 H2O + Beta-1,3/1,4-glucan (Barley, n=6, Glc beta1->3,4 Glc) → 6 D-Glucose  (cytosol)
   Genes: WP_081805121.1 or WP_081805326.1
Subsystem: Glucan Metabolism

1. Glycogen hydrolysis by samylases
   1124 H2O + Glycogen (n=1500 repeat units) (glc alpha 1,4/6 glc) → 750 D-Glucose + 375 Maltose  (extracellular space)
   Genes: WP_051548592.1
Subsystem: Glycogen Metabolism

1. Glycolate oxidase, EC 1.1.3.15
   Glycolate + O2 → Glyoxylate + Hydrogen peroxide  (cytosol)
   Genes: WP_026633747.1
2. Glycine oxidase, EC 1.4.3.19, 1.4.3.3
   Glycine + H2O + O2 → Glyoxylate + Hydrogen peroxide + Ammonium  (cytosol)
   Genes: WP_035323744.1
Subsystem: Glyoxylate and dicarboxylate metabolism

1. Gnnuc, EC 3.2.2.8
   Guanosine + H2O → Guanine + D-Ribose  (cytosol)
Subsystem: Purine metabolism

1. Glutathione peridoxase, EC 1.11.1.9
   2 Reduced glutathione + Hydrogen peroxide → Oxidized glutathione + 2 H2O  (cytosol)
   Genes: WP_026636209.1
Subsystem: Glutathione metabolism

1. Hydroxymethylglutaryl-CoA lyase, EC 4.1.3.4
   Hydroxymethylglutaryl CoA → Acetoacetate + Acetyl-CoA  (cytosol)
   Genes: WP_026636064.1
Subsystem: Terpenoid backbone biosynthesis

1. Isocitrate dehydrogenase (NAD), EC 1.1.1.41
   Isocitrate + Nicotinamide adenine dinucleotide ⇌ 2-Oxoglutarate + CO2 + Nicotinamide adenine dinucleotide - reduced  (cytosol)
   Genes: WP_026636252.1
Subsystem: Citrate cycle (TCA cycle)

1. Laminaribiase
   H2O + Laminaribiose → 2 D-Glucose  (cytosol)
   Genes: WP_081805121.1 or WP_081805326.1
Subsystem: Laminarine Metabolism

1. 2C-methyl-D-erythritol 2,4 cyclodiphosphate dehydratase
   2-C-methyl-D-erythritol 2,4-cyclodiphosphate + H+ → 1-hydroxy-2-methyl-2-(E)-butenyl 4-diphosphate + H2O  (cytosol)
   Genes: WP_026636424.1
Subsystem: Polyprenyl Metabolism

1. Methylmalonate-semialdehyde dehydrogenase (propanol), EC 1.2.1.87
   Coenzyme A + Nicotinamide adenine dinucleotide + Propanal ⇌ H+ + Nicotinamide adenine dinucleotide - reduced + Propanoyl-CoA  (cytosol)
Subsystem: 1 2 Propanediol Catabolism

1. Ammomnium proton dissociation
   H+ + Ammonia ⇌ Ammonium  (cytosol)
   Genes: none (spontaneous)
Subsystem: Other

1. Nucleoside-triphosphatase (ATP), EC 3.6.4.9
   ATP + H2O → ADP + H+ + Phosphate  (cytosol)
   Genes: WP_026633918.1 or WP_026634362.1 or WP_026636073.1 or WP_035322988.1
2. ATP maintenance requirement, EC 3.6.1.15, 3.6.1.3, 3.6.1.5
   ATP + H2O → ADP + H+ + Phosphate  (cytosol)
   Genes: none (spontaneous)
Subsystem: Biomass and maintenance functions

1. Pyruvate dehydrogenase (lipoamide), EC 1.2.4.1
   H+ + Pyruvate + Lipoamide → CO2 + S-Acetyldihydrolipoamide  (cytosol)
   Genes: WP_026633914.1
2. Pyruvate dehydrogenase (dihydrolipoamide) reversible, EC 2.3.1.12
   Coenzyme A + S-Acetyldihydrolipoamide ⇌ Acetyl-CoA + Dihydrolipoamide  (cytosol)
Subsystem: Gluconeogenesis

1. PLCD
   H2O + Phosphatidyl 1D myo inositol → 1,2-Diacyl-sn-glycerol (dihexadecanoyl, n-C16:0) + H+ + 1D-myo-Inositol 1-phosphate  (cytosol)
   Genes: WP_035322378.1
Subsystem: Fatty Acid Metabolism

1. Polyphosphate kinase
   ATP + Diphosphate → ADP + Inorganic triphosphate  (cytosol)
   Genes: WP_026633288.1 or WP_026636691.1
2. Polyphosphate kinase
   ATP + Phosphate → ADP + Diphosphate  (cytosol)
   Genes: WP_026636691.1
Subsystem: Respiration

1. Pyridoxine oxidase, EC 1.4.3.5
   O2 + Pyridoxine → Hydrogen peroxide + Pyridoxal  (cytosol)
   Genes: WP_026633557.1 or WP_026636271.1
Subsystem: Vitamin B6 metabolism

1. Pyridoxal oxidase, EC 1.4.3.5
   2 Hydrogen peroxide + Pyridoxamine → 2 H2O + Ammonium + 0.5 O2 + Pyridoxal  (cytosol)
   Genes: WP_026633557.1
Subsystem: Pyridoxine Metabolism

1. Ribitol transport in via proton symporter
   H+ [extracellular space] + Ribitol [extracellular space] → H+ [cytosol] + Ribitol [cytosol]
2. Ribitol dehydrogenase, EC 1.1.1.56
   Nicotinamide adenine dinucleotide + Ribitol ⇌ H+ + Nicotinamide adenine dinucleotide - reduced + D-Ribulose  (cytosol)
   Genes: WP_026633448.1
Subsystem: Pentose and glucuronate interconversions

1. D sorbitol transport in via proton symport
   H+ [extracellular space] + D-Sorbitol [extracellular space] → H+ [cytosol] + D-Sorbitol [cytosol]
   Genes: WP_026634110.1
Subsystem: Secondary transporters

1. Succinate:fumarate antiporter
   Succinate [cytosol] + Fumarate [extracellular space] ⇌ Fumarate [cytosol] + Succinate [extracellular space]
Subsystem: FUM transport

1. Sucrose transport in via ABC transport
   ATP [cytosol] + H2O [cytosol] + Sucrose [extracellular space] → ADP [cytosol] + H+ [cytosol] + Phosphate [cytosol] + Sucrose [cytosol]
Subsystem: SUC transport

1. Sulfite reductase  NADPH2, EC 1.8.1.2
   4 H+ + 3 Nicotinamide adenine dinucleotide phosphate - reduced + Sulfite → 3 H2O + Hydrogen sulfide + 3 Nicotinamide adenine dinucleotide phosphate  (cytosol)
   Genes: WP_026634400.1
Subsystem: Phosphate and sulfur

1. Hydrogen peroxide reductase (thioredoxin), EC 1.11.1.16
   Hydrogen peroxide + Reduced thioredoxin → 2 H2O + Oxidized thioredoxin  (cytosol)
   Genes: (WP_026633901.1 and WP_026633947.1) or (WP_026633901.1 and WP_026634934.1) or (WP_026633947.1 and WP_026636259.1)
Subsystem: Cofactor and Prosthetic Group Metabolism

1. Tryptophan transaminase, EC 2.6.1.27
   2-Oxoglutarate + L-Tryptophan ⇌ L-Glutamate + Indolepyruvate  (cytosol)
   Genes: WP_026634041.1 or WP_026636318.1
Subsystem: Tryptophan metabolism

1. UDP-N-acetyl-D-glucosamine 2-epimerase (Hydrolysis), EC 5.1.3.7
   H2O + UDP-N-acetyl-D-glucosamine → N-Acetyl-D-mannosamine + H+ + UDP  (cytosol)
   Genes: WP_051548972.1
Subsystem: Aminosugar metabolism

1. Uricase, EC 1.7.3.3
   2 H2O + O2 + Urate → Allantoin + CO2 + Hydrogen peroxide  (cytosol)
Subsystem: Nucleotides and nucleic acids

1. Exo-xylosidase
   2 H2O + Xylotriose ⇌ 3 D-Xylose  (cytosol)
   Genes: WP_081805121.1 or WP_081805326.1
2. Exo-xylosidase
   H2O + Xylobiose ⇌ 2 D-Xylose  (cytosol)
   Genes: WP_081805121.1 or WP_081805326.1
Subsystem: Xylan Metabolism

1. 4 hydroxy benzyl alcohol dehydrogenase
   4-Hydroxy-benzyl alcohol + Nicotinamide adenine dinucleotide ⇌ 4-Hydroxybenzaldehyde + H+ + Nicotinamide adenine dinucleotide - reduced  (cytosol)
Subsystem: Cofactor and Prosthetic Group Biosynthesis, Thiamine Metabolism